CoA synthesis in Aliivibrio salmonicida
Subsystem of Aliivibrio_salmonicida_A_A25_bc69_testmultiplegenomes (TheMEMOLab/SalmonMicrobialGenomeAtlas_SMGA), a genome-scale metabolic model of Aliivibrio salmonicida. It holds 11 reactions and 8 genes.

- apoprotein + Coenzyme A -> acyl carrier protein + proton + adenosine 3,5-bismonophosphate(4-) in the cytosol. acyl-carrier protein synthase (EC 2.7.8.7), encoded by Aliivibrio_salmonicida_A_A25_bc69__testmultiplegenomes.RAST.CDS.2367.
- 3-methyl-2-oxobutanoate + Water + 5,10-Methylenetetrahydrofolate -> 2-Dehydropantoate + 5,6,7,8-Tetrahydrofolate in the cytosol. 3-methyl-2-oxobutanoate hydroxymethyltransferase (EC 2.1.2.11), encoded by Aliivibrio_salmonicida_A_A25_bc69__testmultiplegenomes.RAST.CDS.2456.
- 2-Dehydropantoate + proton + Nicotinamide adenine dinucleotide phosphate - reduced <-> Nicotinamide adenine dinucleotide phosphate + (R)-Pantoate in the cytosol. 2 dehydropantoate 2 reductase, encoded by Aliivibrio_salmonicida_A_A25_bc69__testmultiplegenomes.RAST.CDS.732.
- beta-alanine + ATP + (R)-Pantoate -> AMP + proton + (R)-Pantothenate + Diphosphate in the cytosol. pantothenate synthase (EC 6.3.2.1), encoded by Aliivibrio_salmonicida_A_A25_bc69__testmultiplegenomes.RAST.CDS.2457.
- ATP + (R)-Pantothenate -> D-4-Phosphopantothenate + ADP + proton in the cytosol. Pantothenate Kinase (EC 2.7.1.33), encoded by Aliivibrio_salmonicida_A_A25_bc69__testmultiplegenomes.RAST.CDS.2697.
- D-4-Phosphopantothenate + ATP + L-cysteine -> N-((R)-4-Phosphopantothenoyl)-L-cysteine + AMP + proton + Diphosphate in the cytosol. Phosphopantothenate-Cysteine Ligase (EC 6.3.2, 6.3.2.5), encoded by Aliivibrio_salmonicida_A_A25_bc69__testmultiplegenomes.RAST.CDS.115.
- N-((R)-4-Phosphopantothenoyl)-L-cysteine + proton -> Carbon dioxide + Pantetheine 4-phosphate in the cytosol. Phosphopantothenoylcysteine Decarboxylase (EC 4.1.1.36), encoded by Aliivibrio_salmonicida_A_A25_bc69__testmultiplegenomes.RAST.CDS.115.
- ATP + proton + Pantetheine 4-phosphate -> Dephospho-CoA + Diphosphate in the cytosol. Phosphopantetheine Adenylyltransferase (Ec 2.7.7.3), encoded by Aliivibrio_salmonicida_A_A25_bc69__testmultiplegenomes.RAST.CDS.122.
- ATP + Dephospho-CoA -> ADP + Coenzyme A + proton in the cytosol. Dephospho Coenzyme A Kinase (EC 2.7.1.24), encoded by Aliivibrio_salmonicida_A_A25_bc69__testmultiplegenomes.RAST.CDS.2474.
- ATP + pantetheine <-> ADP + proton + Pantetheine 4-phosphate in the cytosol. ATP:Pantothenate 4-Phosphotransferase, encoded by Aliivibrio_salmonicida_A_A25_bc69__testmultiplegenomes.RAST.CDS.2697.
- D-4-Phosphopantothenate + CTP + L-cysteine -> N-((R)-4-Phosphopantothenoyl)-L-cysteine + CMP + proton + Diphosphate in the cytosol. (R)-4-Phosphopantothenate:L-Cysteine Ligase Ec:6.3.2.5, encoded by Aliivibrio_salmonicida_A_A25_bc69__testmultiplegenomes.RAST.CDS.115.